One subsystem of AGORA 1.03 Dermacoccus nishinomiyaensis, a genome-scale metabolic model of Dermacoccus nishinomiyaensis: 147 reactions and 105 genes.

- ATP + Water -> ADP + proton + hydrogenphosphate in the cytosol. Demand for ATP, Cytosolic, no gene assigned.
- -> DNA replication in the cytosol. DNA replication, encoded by unknown gene and g.244937.CDS.1253 and g.244937.CDS.1141 and g.244937.CDS.1583 and g.244937.CDS.1398 and unknown gene and g.244937.CDS.2825 and (g.244937.CDS.1636 or g.244937.CDS.1506) and g.244937.CDS.2013 and g.244937.CDS.2265 and g.244937.CDS.1287 and g.244937.CDS.305 and g.244937.CDS.1620 and unknown gene and g.244937.CDS.1202 and g.244937.CDS.455 and g.244937.CDS.2453 and g.244937.CDS.1352 and (g.244937.CDS.1244 or g.244937.CDS.1867) and unknown gene and (g.244937.CDS.1819 or g.244937.CDS.907) and g.244937.CDS.442 and g.244937.CDS.132.
- -> Protein biosynthesis in the cytosol. Protein biosynthesis, encoded by g.244937.CDS.183 and g.244937.CDS.2440 and g.244937.CDS.1223 and g.244937.CDS.2458 and g.244937.CDS.1230 and g.244937.CDS.1892 and g.244937.CDS.1185 and g.244937.CDS.454 and g.244937.CDS.35 and g.244937.CDS.1020 and g.244937.CDS.2652 and g.244937.CDS.2518 and g.244937.CDS.579 and g.244937.CDS.574 and g.244937.CDS.1641 and g.244937.CDS.818 and g.244937.CDS.120 and g.244937.CDS.879 and g.244937.CDS.558 and g.244937.CDS.321 and g.244937.CDS.181 and g.244937.CDS.426 and g.244937.CDS.1602 and g.244937.CDS.1327 and g.244937.CDS.250 and g.244937.CDS.664 and g.244937.CDS.1885 and g.244937.CDS.1269 and g.244937.CDS.43 and g.244937.CDS.1041 and g.244937.CDS.1798 and g.244937.CDS.1328 and g.244937.CDS.534 and g.244937.CDS.1769 and g.244937.CDS.2652 and g.244937.CDS.777 and g.244937.CDS.1722 and (g.244937.CDS.535 or g.244937.CDS.326) and g.244937.CDS.2772 and g.244937.CDS.322 and g.244937.CDS.1211 and g.244937.CDS.1035 and g.244937.CDS.456 and g.244937.CDS.428 and g.244937.CDS.1879 and g.244937.CDS.744 and unknown gene and g.244937.CDS.232 and g.244937.CDS.1688 and g.244937.CDS.1401 and unknown gene and g.244937.CDS.758 and g.244937.CDS.131 and g.244937.CDS.983 and g.244937.CDS.1544 and g.244937.CDS.827 and g.244937.CDS.858 and g.244937.CDS.9 and g.244937.CDS.623 and unknown gene and g.244937.CDS.1299 and g.244937.CDS.1108 and g.244937.CDS.609 and g.244937.CDS.1133 and g.244937.CDS.1504 and g.244937.CDS.28 and g.244937.CDS.273 and g.244937.CDS.65 and g.244937.CDS.95 and g.244937.CDS.494 and g.244937.CDS.138 and g.244937.CDS.308 and g.244937.CDS.542 and g.244937.CDS.375 and g.244937.CDS.2146 and g.244937.CDS.806 and g.244937.CDS.518.
- -> RNA transcription in the cytosol. RNA transcription, encoded by g.244937.CDS.702 and g.244937.CDS.1834 and g.244937.CDS.1843 and unknown gene and g.244937.CDS.437 and g.244937.CDS.511 and g.244937.CDS.1001 and unknown gene and g.244937.CDS.187 and unknown genes and g.244937.CDS.1911 and g.244937.CDS.857.
Boundary reactions, cytosol, leaves the system: 5-Methylthio-D-ribose; L-homocysteine.
Boundary reactions, cytosol, both ways: 4,5-dihydroxy-2,3-pentanedione; Produced biomass.
Boundary reactions, extracellular space, both ways: 1,2-Diacyl-sn-glycerol (dioctadecanoyl, n-C18:0); meso-2,6-Diaminoheptanedioate; 2-Demethylmenaquinone 8; 2-Oxobutanoate; L-dopa; 3-methyl-2-oxopentanoate; 4-Aminobenzoate; 4-hydroxybenzoate; 5-hydroxy-L-tryptophan; L-cysteate(1-); acetate; acetaldehyde; Adenine; D-alanine; L-alanine; L-alanyl-L-aspartate; L-alanyl-L-glutamine; L-alanyl-L-glutamate; L-alanylglycine; L-alanyl-L-histidine; L-alanyl-L-leucine; L-alanyl-L-threonine; Allantoin; L-asparagine; arsenite; arsenate; L-aspartate(1-); butanesulfonate; calcium(2+); Cadmium; L-cysteinylglycine; Choline; Chloride; carbon dioxide; Co2+; cytosine; Cu2+; L-cysteine; Cytidine; 2-deoxyadenosine; Deoxycytidine; dopaminium(1+); ethanesulfonate; Fe2+; Fe3+; Folate; Formate; D-Galactose; glycolaldehyde; D-glucose; L-glutamine; L-glutamate(1-); Glycine; Glycyl-L-asparagine; Glycyl-L-aspartate; glycine betaine; Glycerol; Glycerol 3-phosphate; Gly-Cys; Glycyl-L-glutamine; Glycyl-L-glutamate; Glycylleucine; Glycyl-L-methionine; Glycylphenylalanine; Glycylproline; Glycyl-L-tyrosine; Reduced glutathione; Guanine; proton; Water; Hydrogen sulfide; hexanesulfonate; Hg2+; L-histidine; histamium; Hypoxanthine; L-isoleucine; indole-3-acetate; Inosine; Isethionic acid; potassium; (S)-lactate; L-leucine; L-lysinium(1+); Maltose; Maltohexaose; maltotriose; D-Methionine; L-methionine; L-methionyl-L-alanine; L-methionine-R-sulfoxide; L-Methionine Sulfoxide; magnesium; Mn2+; 3-(n-Morpholino)Propanesulfonic Acid; Menaquinone 8; methanesulfonate; Sodium; Nicotinate; Ammonium; nickel; Nitrite; Nitrate; O2; octadecenoate (n-C18:1); Ornithine; Lead; L-phenylalanine; Protoheme; hydrogenphosphate; propionate; Diphosphate; L-proline; Pyridoxamine; Pyridoxal; Pyridoxine; Ubiquinone-8; D-serine; L-serine; Siroheme; sulfate; Spermidine; serotonin(1+); starch, structure 1 (1,6-{7[1,4-Glc], 4[1,4-Glc]}); starch, structure 2 (1,6-{2[1,4-Glc], [1,4-Glc]}); Succinate; sulfoacetate; Taurine; Thiamin; L-threonine; Thymidine; L-tryptophan; tryptaminium; tyraminium; L-tyrosine; uracil; Uridine; L-valine; Zinc.

Genes: g.244937.CDS.1253, g.244937.CDS.1141, g.244937.CDS.1583, g.244937.CDS.1398, g.244937.CDS.2825, g.244937.CDS.1636, g.244937.CDS.1506, g.244937.CDS.2013, g.244937.CDS.2265, g.244937.CDS.1287, g.244937.CDS.305, g.244937.CDS.1620, g.244937.CDS.1202, g.244937.CDS.455, g.244937.CDS.2453, g.244937.CDS.1352, g.244937.CDS.1244, g.244937.CDS.1867, g.244937.CDS.1819, g.244937.CDS.907, g.244937.CDS.442, g.244937.CDS.132, g.244937.CDS.183, g.244937.CDS.2440, g.244937.CDS.1223, g.244937.CDS.2458, g.244937.CDS.1230, g.244937.CDS.1892, g.244937.CDS.1185, g.244937.CDS.454, g.244937.CDS.35, g.244937.CDS.1020, g.244937.CDS.2652, g.244937.CDS.2518, g.244937.CDS.579, g.244937.CDS.574, g.244937.CDS.1641, g.244937.CDS.818, g.244937.CDS.120, g.244937.CDS.879, g.244937.CDS.558, g.244937.CDS.321, g.244937.CDS.181, g.244937.CDS.426, g.244937.CDS.1602, g.244937.CDS.1327, g.244937.CDS.250, g.244937.CDS.664, g.244937.CDS.1885, g.244937.CDS.1269, g.244937.CDS.43, g.244937.CDS.1041, g.244937.CDS.1798, g.244937.CDS.1328, g.244937.CDS.534, g.244937.CDS.1769, g.244937.CDS.777, g.244937.CDS.1722, g.244937.CDS.535, g.244937.CDS.326, g.244937.CDS.2772, g.244937.CDS.322, g.244937.CDS.1211, g.244937.CDS.1035, g.244937.CDS.456, g.244937.CDS.428, g.244937.CDS.1879, g.244937.CDS.744, g.244937.CDS.232, g.244937.CDS.1688, g.244937.CDS.1401, g.244937.CDS.758, g.244937.CDS.131, g.244937.CDS.983, g.244937.CDS.1544, g.244937.CDS.827, g.244937.CDS.858, g.244937.CDS.9, g.244937.CDS.623, g.244937.CDS.1299, g.244937.CDS.1108, g.244937.CDS.609, g.244937.CDS.1133, g.244937.CDS.1504, g.244937.CDS.28, g.244937.CDS.273, g.244937.CDS.65, g.244937.CDS.95, g.244937.CDS.494, g.244937.CDS.138, g.244937.CDS.308, g.244937.CDS.542, g.244937.CDS.375, g.244937.CDS.2146, g.244937.CDS.806, g.244937.CDS.518, g.244937.CDS.702, g.244937.CDS.1834, g.244937.CDS.1843, g.244937.CDS.437, g.244937.CDS.511, g.244937.CDS.1001, g.244937.CDS.187, g.244937.CDS.1911, g.244937.CDS.857

Subsystem: Exchange/demand reaction